Organism: Saccharomyces cerevisiae
Category: Metabolite Pathway / Metabolic

Summary:
The biosynthesis of cardiolipin (CL) begins in the endoplasmic reticulum. Glycerone phosphate interacts with an NADPH resulting in the release of NADP and glycerol 3-phosphate. Glycerol 3-phosphate reacts with glycerol-3-phosphate O-acyltransferase resulting in the release of 1-acyl-sn-glycerol 3-phosphate (lysophosphatidic acid or LysoPA). The resulting compound reacts with an acyl-CoA via lysophosphatidate acyltransferase, resulting in the release of a phosphatidic acid (PA or 1,2-diacyl-sn-glycerol 3-phosphate). Phosphatidic acid is transported to the mitochondrial outer membrane. Once in, it gets transported into the mitochondrial inner membrane. The phosphatidic acid reacts with cytidine triphosphate through a phosphatidate cytidyltransferase resulting in the release of a CDP-diacylglycerol (CDP-DG). The resulting compound reacts with a glycerol 3-phosphate through a CDP-diacylglycerol-glycerol-3-phosphate 3-phosphatidyltransferase resulting in the release of cytidine monophosphate and phosphatidylglycerophosphate (PGP). PGP reacts with phosphatidylglycerophosphatase GEP4 resulting in the release of phosphatidylglycerol (PG). PG reacts with a CDP-DG through a cardiolipin synthase resulting in the release of CL and cytidine monophosphate. Cardiolipin remodelling begins with the removal of an acyl chain to form 1-monolysocardiolipin (1-MLCL) via the lipase Cld1p. This is followed by the enzyme Taz1p transferring an acyl chain from a phospholipid (e.g. phosphatidylcholine) to reform cardiolipin.

Steps:
1. Hydrogen Ion + Glycerone phosphate + NADPH => NADP + Glycerol 3-phosphate
2. (2E)-Hexadecenoyl-CoA + Glycerol 3-phosphate => Coenzyme A + 1-palmitoylglycerol 3-phosphate; enzyme: Glycerol-3-phosphate O-acyltransferase (GPT2, SCT1)
3. Palmityl-CoA + 1-palmitoylglycerol 3-phosphate => Coenzyme A + PA(10:0/16:1(9Z)); enzyme: oleoyl-CoA: lysophosphatidate acyltransferase (LOA1, ALE1, TGL4, SLC1, TGL5)
4. Transport: PA(10:0/16:1(9Z)) [Mitochondrial Outer Membrane] => PA(10:0/16:1(9Z)) [Inner Membrane]; transporter: Ups1/Mdm35p heterodimer (UPS1, MDM35)
5. Transport: PA(10:0/16:1(9Z)) [Endoplasmic Reticulum] => PA(10:0/16:1(9Z)) [Mitochondrial Outer Membrane]; transporter: ERMES COMPLEX (MMM1, MDM12, MDM10, MDM34)
6. PA(10:0/16:1(9Z)) + Cytidine triphosphate + Hydrogen Ion => CDP-DG(10:0/16:1(9Z)) + Pyrophosphate; enzyme: Phosphatidate cytidylyltransferase (CDS1, TAM41); EC 2.7.7.41
7. CDP-DG(10:0/16:1(9Z)) + Glycerol 3-phosphate => Cytidine monophosphate + PGP(16:0/16:0) + Hydrogen Ion; enzyme: CDP-diacylglycerol--glycerol-3-phosphate 3-phosphatidyltransferase (PGS1); EC 2.7.8.5
8. Water + PGP(16:0/16:0) => PG(16:0/16:0) + Phosphate; enzyme: Phosphatidylglycerophosphatase GEP4, mitochondrial (GEP4); EC 3.1.3.27
9. PG(16:0/16:0) + CDP-DG(20:1(13Z)/22:1(9Z)) => Cytidine monophosphate + CL(10:0/16:1(9Z)/20:1(13Z)/22:1(9Z)) + Hydrogen Ion; enzyme: Cardiolipin synthase (CMP-forming) (CRD1); EC 2.7.8.41
10. CL(10:0/16:1(9Z)/20:1(13Z)/22:1(9Z)) => CL(10:0/16:1(9Z)/20:1(13Z)/22:1(9Z)) (the change is not specified)
11. CL(10:0/16:1(9Z)/20:1(13Z)/22:1(9Z)) => 1-MLCL(0:0/10:0/16:1(9Z)/20:1(13Z)); enzyme: lipase Cldp1 (CENPK1137D_3078)
12. 1-MLCL(0:0/10:0/16:1(9Z)/20:1(13Z)) => 2-MLCL(16:0/16:0/16:0/0:0)
13. 2-MLCL(16:0/16:0/16:0/0:0) => 2-MLCL(16:0/16:0/16:0/0:0) (the change is not specified)
14. 2-MLCL(16:0/16:0/16:0/0:0) => CL(10:0/16:1(9Z)/20:1(13Z)/22:1(9Z)); enzyme: transacylase Taz1p (CENPK1137D_1833)

Proteins:
Glycerol-3-phosphate O-acyltransferase 2 (GPT2, P36148); Glycerol-3-phosphate O-acyltransferase 1 (SCT1, P32784); acyl-CoA:lyso-phospholipid acyltransferase (ALE1, Q08548); Probable 1-acyl-sn-glycerol-3-phosphate acyltransferase (SLC1, P33333); Lipase 4 (TGL4, P36165); Lysophosphatidic acid:oleoyl-CoA acyltransferase 1 (LOA1, Q06508); Lipase 5 (TGL5, Q12043); CDP-diacylglycerol--glycerol-3-phosphate 3-phosphatidyltransferase (PGS1, P25578); Phosphatidate cytidylyltransferase, mitochondrial (TAM41, P53230); Phosphatidylglycerophosphatase GEP4, mitochondrial (GEP4, P38812); Protein UPS1, mitochondrial (UPS1, Q05776); Mitochondrial distribution and morphology protein 34 (MDM34, P53083); Phosphatidate cytidylyltransferase (CDS1, P38221); Mitochondrial distribution and morphology protein 35 (MDM35, O60200); Maintenance of mitochondrial morphology protein 1 (MMM1, P41800); Mitochondrial distribution and morphology protein 10 (MDM10, P18409); Mitochondrial distribution and morphology protein 12 (MDM12, Q92328); Cardiolipin synthase (CMP-forming) (CRD1, Q07560); lipase Cldp1 (CENPK1137D_3078, N1P9W4); transacylase Taz1p (CENPK1137D_1833, N1NWI7)

Metabolites:
(2E)-Hexadecenoyl-CoA; 1-MLCL(0:0/10:0/16:1(9Z)/20:1(13Z)); 1-palmitoylglycerol 3-phosphate; 2-MLCL(16:0/16:0/16:0/0:0); CDP-DG(10:0/16:1(9Z)); CDP-DG(20:1(13Z)/22:1(9Z)); CL(10:0/16:1(9Z)/20:1(13Z)/22:1(9Z)); Coenzyme A; Cytidine monophosphate; Cytidine triphosphate; Glycerol 3-phosphate; Glycerone phosphate; Hydrogen Ion; NADP; NADPH; PA(10:0/16:1(9Z)); PG(16:0/16:0); PGP(16:0/16:0); Palmityl-CoA; Phosphate; Pyrophosphate; Water

References:
PMID 8196651, PMID 7961476, PMID 15210723, PMID 7476212, PMID 8789261, PMID 9169874, PMID 11544256, PMID 8196765, PMID 24374639, PMID 7608137, PMID 1332308, PMID 8972579, PMID 8203164

Pathway: Cardiolipin Biosynthesis CL(10:0/16:1(9Z)/20:1(13Z)/22:1(9Z)) (SMP0004790, PW005588)